Pathway: Phosphotransferase system (PTS) - Planctomyces sp. SH-PL14
KEGG pathway pls02060
Organism: Planctomyces sp. SH-PL14 (Prokaryotes > Bacteria > Planctomycetota > Planctomyces)
Genes are placed on KEGG's reference pathway by orthology. The organism may not use every step.
Class: Environmental Information Processing > Membrane transport

Interactions and regulation (reference wiring, genes placed by orthology)
  ptsI activates ptsO by phosphorylation.
  Nitrogen is linked to fruA_1/fruA_2 (relation type not given).

Genes
  ptsI (VT03_07700): Phosphoenolpyruvate-protein phosphotransferase [K08483; EC 2.7.3.9]
  ptsO (VT03_07705): Phosphocarrier protein NPr [K02784]
  fruA_1 (VT03_03075): PTS system fructose-specific EIIABC component [K02806; EC 2.7.1.-]
  fruA_2 (VT03_07710): PTS system fructose-specific EIIABC component [K02806; EC 2.7.1.-]
